SRR9205925.asm1 (Gibbons-Lab/2021_microbiome_course_data): Xylan Metabolism
Organism: an organism or community that the file does not name
4 reactions and 2 genes.
The model file names no subsystems; reactions are grouped by the subsystem or pathway that their identifiers have in BiGG, VMH, KEGG or MetaCyc, so a group may be only a fragment of its pathway.

- H2O + Xylan (4 backbone units, 1 glcur side chain) <-> D-Glucuronate + Xylotetraose in the cytosol. Alpha-glucuronidase, de-branching xylan, no gene assigned. MetaNetX MNXR100232.
- 3 H2O + Xylotetraose <-> 4 D-Xylose in the cytosol. Exo-xylosidase, encoded by k141_116_114 or k141_89_170. MetaNetX MNXR105258.
- 2 H2O + Xylotriose <-> 3 D-Xylose in the cytosol. Exo-xylosidase, encoded by k141_116_114 or k141_89_170. MetaNetX MNXR105259.
- H2O + Xylobiose <-> 2 D-Xylose in the cytosol. Exo-xylosidase, encoded by k141_116_114 or k141_89_170. MetaNetX MNXR105260.

Genes: k141_116_114, k141_89_170